C5-Branched dibasic acid metabolism in an organism or community that the file does not name
Subsystem of cochliobolus_maize_leaf_community (niazchebuet/mazie_CH), a genome-scale metabolic model of an organism or community that the file does not name. It holds 7 reactions and 6 genes.
The model file names no subsystems; reactions are grouped by the subsystem or pathway that their identifiers have in BiGG, VMH, KEGG or MetaCyc, so a group may be only a fragment of its pathway.

1. Succinate CoA ligase (GDP forming) alpha/beta (r38a), EC 6.2.1.4
   GDP (mitochondrial) + Orthophosphate (mitochondrial) + Succinyl coenzyme A <-> GTP (mitochondrial) + Succinate (mitochondrial) + Coenzyme A  (mitochondrion)
   Genes: 408946 or 366951 or 391124
   Rhea 22120, 22121; KEGG R00432, R02405; MetaNetX MNXR100883, MNXR104637

2. propanoyl-CoA glyoxylate C-propanoyltransferase (thioester-hydrolysing, 2-carboxyethyl-forming)|2-hydroxyglutarate glyoxylate-lyase (CoA-propanoylating) (R00932[c])
   2-Hydroxyglutarate + CoA <-> H2O + Glyox + Propanoyl-CoA  (cytosol)

3. propanoyl-CoA glyoxylate C-propanoyltransferase (thioester-hydrolysing, 2-carboxyethyl-forming)|2-hydroxyglutarate glyoxylate-lyase (CoA-propanoylating) (R00932[m])
   2-Hydroxyglutarate + CoA <-> H2O + Propanoyl-CoA + Glyox  (mitochondrion)

4. propanoyl-CoA glyoxylate C-propanoyltransferase (thioester-hydrolysing, 2-carboxyethyl-forming)|2-hydroxyglutarate glyoxylate-lyase (CoA-propanoylating) (R00932[x])
   CoA + 2-Hydroxyglutarate <-> Glyox + H2O + Propanoyl-CoA  (compartment x)

5. propanoyl-CoA glyoxylate C-propanoyltransferase (thioester-hydrolysing, 2-carboxyethyl-forming)|2-hydroxyglutarate glyoxylate-lyase (CoA-propanoylating) (R00932[d])
   2-Hydroxyglutarate + CoA <-> H2O + Glyox + Propanoyl-CoA  (d)

6. Itaconate CoA ligase (ADP-forming) (R02404[m])
   Itaconate + ATP + CoA -> Itaconyl-CoA + ADP + Orthophosphate  (mitochondrion)
   Genes: GRMZM2G064695 or GRMZM2G039251 or GRMZM2G064695 or GRMZM2G072054 or GRMZM2G039251 or GRMZM2G072054

7. Itaconate CoA ligase (ADP-forming) (R02404[n])
   Itaconate + ATP + CoA -> Itaconyl-CoA + ADP + Orthophosphate  (nucleus)
   Genes: GRMZM2G064695 or GRMZM2G039251 or GRMZM2G064695 or GRMZM2G072054 or GRMZM2G039251 or GRMZM2G072054

Genes: 408946, 366951, 391124, GRMZM2G064695, GRMZM2G039251, GRMZM2G072054